Aminoacyl-tRNA biosynthesis in an organism or community that the file does not name
Subsystem of comModel (ruirnunes/MicrobialCommunity), a genome-scale metabolic model of an organism or community that the file does not name. It holds 42 reactions and 46 genes.
The model file names no subsystems; reactions are grouped by the subsystem or pathway that their identifiers have in BiGG, VMH, KEGG or MetaCyc, so a group may be only a fragment of its pathway.

1. ATP + L-Isoleucine + tRNA(Ile) => AMP + Diphosphate + L-Isoleucyl-tRNA(Ile)
   L-Isoleucine + ATP + tRNA(Ile) + H+ => Diphosphate + L-Isoleucyl-tRNA(Ile) + AMP  (cytoplasmic)
   Genes: Atc_1735_acaldus

2. ATP + L-Tryptophan + tRNA(Trp) => AMP + Diphosphate + L-Tryptophanyl-tRNA(Trp)
   L-Tryptophan + tRNA(Trp) + ATP + H+ => Diphosphate + AMP + L-Tryptophanyl-tRNA(Trp)  (cytoplasmic)
   Genes: Atc_1709_acaldus

3. tRNA(Asp) + L-Aspartate + ATP => L-Aspartyl-tRNA(Asp) + Diphosphate + AMP
   tRNA(Asp) + L-Aspartate + ATP => L-Aspartyl-tRNA(Asp) + Diphosphate + AMP  (cytoplasmic)
   Genes: Atc_2790_acaldus

4. ATP + L-Tyrosine + tRNA(Tyr) => AMP + Diphosphate + L-Tyrosyl-tRNA(Tyr)
   tRNA(Tyr) + ATP + L-Tyrosine + H+ => Diphosphate + AMP + L-Tyrosyl-tRNA(Tyr)  (cytoplasmic)

5. ATP + L-Serine + tRNA(Ser) => AMP + Diphosphate + L-Seryl-tRNA(Ser)
   L-Serine + tRNA(Ser) + ATP + H+ => Diphosphate + AMP + L-Seryl-tRNA(Ser)  (cytoplasmic)
   Genes: Atc_2474_acaldus

6. ATP + L-Methionine + tRNA(Met) => AMP + Diphosphate + L-Methionyl-tRNA
   L-Methionine + tRNA(Met) + ATP => Diphosphate + AMP + L-Methionyl-tRNA  (cytoplasmic)

7. ATP + L-Valine + tRNA(Val) => AMP + Diphosphate + L-Valyl-tRNA(Val)
   tRNA(Val) + L-Valine + ATP + H+ => Diphosphate + L-Valyl-tRNA(Val) + AMP  (cytoplasmic)
   Genes: Atc_0721_acaldus

8. ATP + Glycine + tRNA(Gly) => AMP + Diphosphate + Glycyl-tRNA(Gly)
   Glycine + tRNA(Gly) + ATP + H+ => Diphosphate + Glycyl-tRNA(Gly) + AMP  (cytoplasmic)
   Genes: Atc_2388_acaldus or Atc_2389_acaldus

9. ATP + L-Phenylalanine + tRNA(Phe) => AMP + Diphosphate + L-Phenylalanyl-tRNA(Phe)
   L-Phenylalanine + ATP + tRNA(Phe) + H+ => Diphosphate + AMP + L-Phenylalanyl-tRNA(Phe)  (cytoplasmic)
   Genes: Atc_2558_acaldus or Atc_2557_acaldus

10. ATP + L-Threonine + tRNA(Thr) => AMP + Diphosphate + L-Threonyl-tRNA(Thr)
   L-Threonine + tRNA(Thr) + ATP + H+ => Diphosphate + AMP + L-Threonyl-tRNA(Thr)  (cytoplasmic)
   Genes: Atc_2553_acaldus

11. ATP + L-Leucine + tRNA(Leu) => AMP + Diphosphate + L-Leucyl-tRNA
   L-Leucine + ATP + tRNA(Leu) + H+ => Diphosphate + AMP + L-Leucyl-tRNA  (cytoplasmic)
   Genes: Atc_0421_acaldus

12. ATP + L-Arginine + tRNA(Arg) => AMP + Diphosphate + L-Arginyl-tRNA(Arg)
   ATP + L-Arginine + tRNA(Arg) + 2 H+ => Diphosphate + L-Arginyl-tRNA(Arg) + AMP  (cytoplasmic)
   Genes: Atc_2846_acaldus

13. ATP + L-Aspartate + tRNA(Asn) => Diphosphate + AMP + L-Aspartyl-tRNA(Asn)
   tRNA(Asn) + L-Aspartate + ATP => L-Aspartyl-tRNA(Asn) + Diphosphate + AMP  (cytoplasmic)

14. ATP + H2O + L-Glutamine + H+ + L-Aspartyl-tRNA(Asn) => Orthophosphate + ADP + L-Glutamate + L-Asparaginyl-tRNA(Asn)
   L-Glutamine + L-Aspartyl-tRNA(Asn) + ATP + H2O + H+ => ADP + L-Asparaginyl-tRNA(Asn) + Orthophosphate + L-Glutamate  (cytoplasmic)
   Genes: Atc_2226_acaldus or Atc_2228_acaldus

15. tRNA(Gln) + ATP + L-Glutamate => Diphosphate + AMP + L-Glutamyl-tRNA(Gln)
   ATP + L-Glutamate + tRNA(Gln) => Diphosphate + L-Glutamyl-tRNA(Gln) + AMP  (cytoplasmic)
   Genes: Atc_1428_acaldus

16. ATP + H2O + L-Glutamine + H+ + L-Glutamyl-tRNA(Gln) => Orthophosphate + ADP + L-Glutamate + Glutaminyl-tRNA
   L-Glutamine + L-Glutamyl-tRNA(Gln) + ATP + H2O + H+ => Glutaminyl-tRNA + ADP + Orthophosphate + L-Glutamate  (cytoplasmic)
   Genes: Atc_m027_acaldus or Atc_2227_acaldus or Atc_2226_acaldus or Atc_2228_acaldus

17. ATP + L-Lysine + tRNA(Lys) => AMP + Diphosphate + L-Lysyl-tRNA
   L-Lysine + tRNA(Lys) + ATP + 2 H+ => L-Lysyl-tRNA + Diphosphate + AMP  (cytoplasmic)
   Genes: Atc_0315_acaldus

18. ATP + L-Cysteine + tRNA(Cys) => AMP + Diphosphate + L-Cysteinyl-tRNA(Cys)
   L-Cysteine + tRNA(Cys) + ATP + H+ => Diphosphate + L-Cysteinyl-tRNA(Cys) + AMP  (cytoplasmic)
   Genes: Atc_1429_acaldus

19. ATP + L-Proline + tRNA(Pro) => AMP + Diphosphate + L-Prolyl-tRNA(Pro)
   tRNA(Pro) + ATP + L-Proline + H+ => Diphosphate + AMP + L-Prolyl-tRNA(Pro)  (cytoplasmic)
   Genes: Atc_0712_acaldus

20. ATP + L-Alanine + tRNA(Ala) => AMP + Diphosphate + L-Alanyl-tRNA
   L-Alanine + tRNA(Ala) + ATP + H+ => L-Alanyl-tRNA + Diphosphate + AMP  (cytoplasmic)
   Genes: Atc_1683_acaldus

21. ATP + L-Histidine + tRNA(His) => AMP + Diphosphate + L-Histidyl-tRNA(His)
   L-Histidine + tRNA(His) + ATP + H+ => L-Histidyl-tRNA(His) + Diphosphate + AMP  (cytoplasmic)
   Genes: Atc_1370_acaldus

22. ATP + L-Isoleucine + tRNA(Ile) => AMP + Diphosphate + L-Isoleucyl-tRNA(Ile)
   L-Isoleucine + ATP + tRNA(Ile) + H+ => Diphosphate + L-Isoleucyl-tRNA(Ile) + AMP  (cytoplasmic)
   Genes: Afer_1212_aferrooxidans

23. ATP + L-Tryptophan + tRNA(Trp) => AMP + Diphosphate + L-Tryptophanyl-tRNA(Trp)
   L-Tryptophan + tRNA(Trp) + ATP + H+ => Diphosphate + AMP + L-Tryptophanyl-tRNA(Trp)  (cytoplasmic)
   Genes: Afer_0915_aferrooxidans

24. tRNA(Asp) + L-Aspartate + ATP => L-Aspartyl-tRNA(Asp) + Diphosphate + AMP
   tRNA(Asp) + L-Aspartate + ATP => Diphosphate + L-Aspartyl-tRNA(Asp) + AMP  (cytoplasmic)
   Genes: Afer_0534_aferrooxidans

25. ATP + L-Tyrosine + tRNA(Tyr) => AMP + Diphosphate + L-Tyrosyl-tRNA(Tyr)
   tRNA(Tyr) + ATP + L-Tyrosine + H+ => Diphosphate + AMP + L-Tyrosyl-tRNA(Tyr)  (cytoplasmic)
   Genes: Afer_1624_aferrooxidans

26. ATP + L-Serine + tRNA(Ser) => AMP + Diphosphate + L-Seryl-tRNA(Ser)
   L-Serine + tRNA(Ser) + ATP + H+ => Diphosphate + AMP + L-Seryl-tRNA(Ser)  (cytoplasmic)
   Genes: Afer_0190_aferrooxidans

27. ATP + L-Methionine + tRNA(Met) => AMP + Diphosphate + L-Methionyl-tRNA
   L-Methionine + tRNA(Met) + ATP => Diphosphate + AMP + L-Methionyl-tRNA  (cytoplasmic)
   Genes: Afer_0529_aferrooxidans

28. ATP + L-Valine + tRNA(Val) => AMP + Diphosphate + L-Valyl-tRNA(Val)
   tRNA(Val) + L-Valine + ATP + H+ => Diphosphate + L-Valyl-tRNA(Val) + AMP  (cytoplasmic)
   Genes: Afer_0307_aferrooxidans

29. ATP + Glycine + tRNA(Gly) => AMP + Diphosphate + Glycyl-tRNA(Gly)
   Glycine + tRNA(Gly) + ATP + H+ => Diphosphate + Glycyl-tRNA(Gly) + AMP  (cytoplasmic)
   Genes: Afer_1263_aferrooxidans

30. ATP + L-Phenylalanine + tRNA(Phe) => AMP + Diphosphate + L-Phenylalanyl-tRNA(Phe)
   L-Phenylalanine + ATP + tRNA(Phe) + H+ => Diphosphate + AMP + L-Phenylalanyl-tRNA(Phe)  (cytoplasmic)
   Genes: Afer_1673_aferrooxidans or Afer_1674_aferrooxidans

31. ATP + L-Threonine + tRNA(Thr) => AMP + Diphosphate + L-Threonyl-tRNA(Thr)
   L-Threonine + tRNA(Thr) + ATP + H+ => Diphosphate + AMP + L-Threonyl-tRNA(Thr)  (cytoplasmic)
   Genes: Afer_1229_aferrooxidans

32. ATP + L-Leucine + tRNA(Leu) => AMP + Diphosphate + L-Leucyl-tRNA
   L-Leucine + ATP + tRNA(Leu) + H+ => Diphosphate + AMP + L-Leucyl-tRNA  (cytoplasmic)
   Genes: Afer_1322_aferrooxidans

33. ATP + L-Arginine + tRNA(Arg) => AMP + Diphosphate + L-Arginyl-tRNA(Arg)
   ATP + L-Arginine + tRNA(Arg) + 2 H+ => Diphosphate + L-Arginyl-tRNA(Arg) + AMP  (cytoplasmic)
   Genes: Afer_1815_aferrooxidans

34. L-Aspartate:tRNAAsp ligase (AMP-forming)
   tRNA(Asn) + L-Aspartate + ATP => Diphosphate + L-Aspartyl-tRNA(Asn) + AMP  (cytoplasmic)
   Genes: Afer_0534_aferrooxidans

35. Asp-tRNA(Asn):L-glutamine amido-ligase (ADP-forming)
   L-Glutamine + L-Aspartyl-tRNA(Asn) + ATP + H2O + H+ => ADP + L-Asparaginyl-tRNA(Asn) + Orthophosphate + L-Glutamate  (cytoplasmic)
   Genes: Afer_1550_aferrooxidans

36. L-Glutamate:tRNA(Gln) ligase (AMP-forming)
   ATP + L-Glutamate + tRNA(Gln) => L-Glutamyl-tRNA(Gln) + Diphosphate + AMP  (cytoplasmic)
   Genes: Afer_1528_aferrooxidans

37. glutamyl-tRNA(Gln) amidotransferase
   L-Glutamyl-tRNA(Gln) + L-Glutamine + ATP + H2O + H+ => Glutaminyl-tRNA + ADP + Orthophosphate + L-Glutamate  (cytoplasmic)
   Genes: Afer_0232_aferrooxidans or Afer_1194_aferrooxidans or Afer_1550_aferrooxidans or Afer_1458_aferrooxidans

38. ATP + L-Lysine + tRNA(Lys) => AMP + Diphosphate + L-Lysyl-tRNA
   L-Lysine + tRNA(Lys) + ATP + H+ => L-Lysyl-tRNA + Diphosphate + AMP  (cytoplasmic)
   Genes: Afer_0378_aferrooxidans or Afer_1906_aferrooxidans

39. ATP + L-Cysteine + tRNA(Cys) => AMP + Diphosphate + L-Cysteinyl-tRNA(Cys)
   L-Cysteine + tRNA(Cys) + ATP + H+ => Diphosphate + L-Cysteinyl-tRNA(Cys) + AMP  (cytoplasmic)
   Genes: Afer_0306_aferrooxidans

40. ATP + L-Proline + tRNA(Pro) => AMP + Diphosphate + L-Prolyl-tRNA(Pro)
   tRNA(Pro) + ATP + L-Proline + H+ => Diphosphate + AMP + L-Prolyl-tRNA(Pro)  (cytoplasmic)
   Genes: Afer_0634_aferrooxidans

41. ATP + L-Alanine + tRNA(Ala) => AMP + Diphosphate + L-Alanyl-tRNA
   L-Alanine + tRNA(Ala) + ATP + H+ => L-Alanyl-tRNA + Diphosphate + AMP  (cytoplasmic)
   Genes: Afer_0951_aferrooxidans

42. ATP + L-Histidine + tRNA(His) => AMP + Diphosphate + L-Histidyl-tRNA(His)
   L-Histidine + tRNA(His) + ATP + H+ => Diphosphate + L-Histidyl-tRNA(His) + AMP  (cytoplasmic)
   Genes: Afer_0082_aferrooxidans